Steroid degradation in Nocardia higoensis NBRC 100133
Subsystem of 1206730.4 (emmamglass/ProbioticsAndWomensHealth), a genome-scale metabolic model of Nocardia higoensis NBRC 100133. It holds 9 reactions and 42 genes.
The model file names no subsystems; reactions are grouped by the subsystem or pathway that their identifiers have in BiGG, VMH, KEGG or MetaCyc, so a group may be only a fragment of its pathway.
The model names genes by KEGG entries, such as nno:NONO_c43500. These are probably homologs, not this organism's own genes.

1. Androsta-1,4-Diene-3,17-Dione,Nadh:Oxygen Oxidoreductase (9Alpha-Hydroxylating), EC 1.14.13.142
   1,4-Androstadiene-3,17-dione + NADH + O2 + H+ -> 9alpha-Hydroxyandrosta-1,4-diene-3,17-dione + H2O + NAD  (cytosol)
   Genes: nno:NONO_c43500 or rop:ROP_58950 or nfa:NFA_4750 or nsl:BOX37_18490 or rcr:NCTC10994_03234 or nno:NONO_c21270 or mnv:MNVI_11900 or nfa:NFA_50680 or rcr:NCTC10994_02095

2. 3-Hydroxy-9,10-Secoandrosta-1,3,5(10)-Triene-9,17-Dione,Fmnh2:Oxygen Oxidoreductase, EC 1.14.14.12
   3-HSA + O2 + FMNH2 -> 3,4-Dihydroxy-9,10-secoandrosta-1,3,5(10)-triene-9,17-dione + H2O + FMN  (cytosol)
   Genes: aab:A4R43_16030 or mtem:GCE86_08100 or rrt:4535765_04586 or amyc:CU254_23440 or actw:F7P10_03610 or svt:SVTN_35905 or srw:TUE45_00680 or salc:C2138_12235 or nfa:NFA_4710 or nfr:ERS450000_03762 or span:AWL63_12415 or gav:C5O27_10745 or rav:AAT18_22065 or rcr:NCTC10994_03240 or ltr:EVS81_09735 or ssyi:EKG83_18725

3. 3,4-Dihydroxy-9,10-Secoandrosta-1,3,5(10)-Triene-9,17-Dione:Oxygen 4,5-Oxidoreductase (Decyclizing), EC 1.13.11.25
   3,4-Dihydroxy-9,10-secoandrosta-1,3,5(10)-triene-9,17-dione + O2 -> 3-Hydroxy-5,9,17-trioxo-4,5:9,10-disecoandrosta-1(10),2-dien-4-oate + H+  (cytosol)
   Genes: psil:PMA3_11800 or nfa:NFA_4720 or god:GKZ92_16410 or ntd:EGO55_13700

4. 4,5:9,10-Diseco-3-Hydroxy-5,9,17-Trioxoandrosta-1(10),2-Diene-4-Oate Hydrolase ( (2Z,4Z)-2-Hydroxyhexa-2,4-Dienoate-Forming), EC 3.7.1.17
   3-Hydroxy-5,9,17-trioxo-4,5:9,10-disecoandrosta-1(10),2-dien-4-oate + H2O -> 3-[(3aS,4S,7aS)-7a-methyl-1,5-dioxo-octahydro-1H-inden-4-yl]propanoate + (2Z,4Z)-2-hydroxyhexa-2,4-dienoate + H+  (cytosol)
   Genes: nfa:NFA_4730 or nno:NONO_c37010

5. Cholesterol:oxygen oxidoreductase, EC 1.1.3.6
   Cholesterol + O2 -> Cholestenone + H2O2  (cytosol)
   Genes: nfa:NFA_24830 or nfa:NFA_43500 or nfr:ERS450000_01481 or nfa:NFA_11760 or rrt:4535765_00906 or nfr:ERS450000_03933

6. Cholesterol:Nad+ 3-Oxidoreductase, EC 1.1.1.145, 5.3.3.1
   NAD + Cholesterol <-> NADH + H+ + Cholestenone  (cytosol)
   Genes: mrh:MycrhN_3550 or mmc:Mmcs_4109

7. epiandrosterone:NAD+ oxidoreductase, EC 1.1.1.51
   Epiandrosterone + NAD <-> Androstanedione + NADH + H+  (cytosol)
   Genes: kna:B0W47_14495

8. Dehydroepiandrosterone:Nad+ Oxidoreductase, EC 1.1.1.145, 1.1.1.51
   NAD + DHA <-> 5-Androstene-3,17-dione + NADH + H+  (cytosol)
   Genes: kna:B0W47_14495

9. 5-androstene-3,17-dione delta5-delta4-isomerase, EC 5.3.3.1
   5-Androstene-3,17-dione <-> Androstenedione  (cytosol)
   Genes: nfr:ERS450000_03712 or actw:F7P10_31110